P2_D12 (Mvgnu/glyclact): Reactions with no subsystem (part 2 of 2)
Organism: an organism or community that the file does not name
429 reactions and 13 genes.

reaction | equation | compartment | EC | gene rule | PMID
EX_glcur_e: D-Glucuronate exchange | D-Glucuronate <-> | extracellular space | - | - | -
EX_gln__L_e: L-Glutamine exchange | L-Glutamine <-> | extracellular space | - | - | -
EX_glu__L_e: L-Glutamate exchange | L-Glutamate <-> | extracellular space | - | - | -
EX_gly_asn__L_e: Gly asn L exchange | Gly asn L <-> | extracellular space | - | - | -
EX_gly_asp__L_e: Gly asp L exchange | Gly asp L <-> | extracellular space | - | - | -
EX_gly_cys_e: Gly-cys exchange | Gly-Cys <-> | extracellular space | - | - | -
EX_gly_e: Glycine exchange | Glycine <-> | extracellular space | - | - | -
EX_gly_gln_e | Gly-Gln <-> | extracellular space | - | - | -
EX_gly_glu__L_e: Gly glu L exchange | Gly glu L <-> | extracellular space | - | - | -
EX_gly_leu_e | Gly-Leu <-> | extracellular space | - | - | -
EX_gly_met_e: Gly-met exchange | Gly-Met <-> | extracellular space | - | - | -
EX_gly_phe_e: Gly-Phe exchange | Gly-Phe <-> | extracellular space | - | - | -
EX_gly_pro__L_e: Gly pro L exchange | Gly pro L C7H12N2O3 <-> | extracellular space | - | - | -
EX_gly_tyr_e: Gly-tyr exchange | Gly-Tyr <-> | extracellular space | - | - | -
EX_glyald_e: D-Glyceraldehyde exchange | D-Glyceraldehyde <-> | extracellular space | - | - | -
EX_glyb_e: Glycine betaine exchange | Glycine betaine <-> | extracellular space | - | - | -
EX_glyc2p_e: Glycerol 2-phosphate exchange | Glycerol 2-phosphate <-> | extracellular space | - | - | -
EX_glyc3p_e: Glycerol 3-phosphate exchange | Glycerol 3-phosphate <-> | extracellular space | - | - | -
EX_glyc__R_e: (R)-Glycerate exchange | (R)-Glycerate <-> | extracellular space | - | - | -
EX_glyc_e: Glycerol exchange | Glycerol <-> | extracellular space | - | - | -
EX_glyclt_e: Glycolate exchange | Glycolate <-> | extracellular space | - | - | -
EX_glygly_e: Exchange reaction for glycylglycine | Glycylglycine <-> | extracellular space | - | - | -
EX_glyglygln_e | Glycine-glycine-glutamine tripeptide <-> | extracellular space | - | - | -
EX_gmp_e: GMP exchange | GMP <-> | extracellular space | - | - | -
EX_gsn_e: Guanosine exchange | Guanosine <-> | extracellular space | - | - | -
EX_gthrd_e: Reduced glutathione exchange | Reduced glutathione <-> | extracellular space | - | - | -
EX_gtp_e: GTP exchange | GTP <-> | extracellular space | - | - | -
EX_gua_e: Guanine exchange | Guanine <-> | extracellular space | - | - | -
EX_guln__L_e: L-gulonate Exchange | L-gulonate <-> | extracellular space | - | - | -
EX_h2_e: H2 exchange | Hydrogen <-> | extracellular space | - | - | -
EX_h2o2_e: Hydrogen peroxide exchange | Hydrogen peroxide <-> | extracellular space | - | - | -
EX_h2o_e: H2O exchange | H2O <-> | extracellular space | - | - | -
EX_h2s_e: Hydrogen sulfide exchange | Hydrogen sulfide <-> | extracellular space | - | - | -
EX_h_e: H+ exchange | H+ <-> | extracellular space | - | - | -
EX_ham_e | Hydroxylamine <-> | extracellular space | - | - | -
EX_hdca_e: Hexadecanoate (n-C16:0) exchange | Hexadecanoate (n-C16:0) <-> | extracellular space | - | - | -
EX_hdcea_e: Hexadecenoate (n-C16:1) exchange | Hexadecenoate (n-C16:1) <-> | extracellular space | - | - | -
EX_hia_e | 3-[(3aS,4S,5R,7aS)-5-hydroxy-7a-methyl-1-oxo-octahydro-1H-indene-4-carboxylate <-> | extracellular space | - | - | -
EX_his__L_e: L-Histidine exchange | L-Histidine <-> | extracellular space | - | - | -
EX_hom__L_e: L-Homoserine exchange | L-Homoserine <-> | extracellular space | - | - | -
EX_hqn_e: Hydroquinone exchange | Hydroquinone <-> | extracellular space | - | - | -
EX_hxa_e: Hexanoate (n-C6:0) exchange | Hexanoate (n-C6:0) <-> | extracellular space | - | - | -
EX_hxan_e: Hypoxanthine exchange | Hypoxanthine <-> | extracellular space | - | - | -
EX_ibt_e: Isobutyrate exchange | Isobutyrate <-> | extracellular space | - | - | -
EX_icit_e: Isocitrate exchange | Isocitrate <-> | extracellular space | - | - | -
EX_id3acald_e: Indole 3 acetaldehyde exchange | Indole 3 acetaldehyde <-> | extracellular space | - | - | -
EX_idon__L_e: L-Idonate exchange | L-Idonate <-> | extracellular space | - | - | -
EX_ile__L_e: L-Isoleucine exchange | L-Isoleucine <-> | extracellular space | - | - | -
EX_imp_e: IMP exchange | IMP <-> | extracellular space | - | - | -
EX_indole_e: Indole exchange | Indole <-> | extracellular space | - | - | -
EX_inost_e: Myo-Inositol exchange | Myo-Inositol <-> | extracellular space | - | - | -
EX_ins_e: Inosine exchange | Inosine <-> | extracellular space | - | - | -
EX_isetac_e: Isethionic acid exchange | Isethionic acid <-> | extracellular space | - | - | -
EX_isobuta_e | Isobutyric acid <-> | extracellular space | - | - | -
EX_k_e: K+ exchange | Potassium <-> | extracellular space | - | - | -
EX_lac__D_e: D-lactate exchange | D-Lactate <-> | extracellular space | - | - | -
EX_lac__L_e: L-Lactate exchange | L-Lactate <-> | extracellular space | - | - | -
EX_lcts_e: Lactose exchange | Lactose <-> | extracellular space | - | - | -
EX_leu__L_e: L-Leucine exchange | L-Leucine <-> | extracellular space | - | - | -
EX_leuleu_e: Exchange reaction for leucylleucine | Leucylleucine <-> | extracellular space | - | - | -
EX_lipoate_e: Lipoate exchange | Lipoate <-> | extracellular space | - | - | -
EX_lnlc_e: Linoleic acid (all cis C18:2) exchange | Linoleic acid (all cis C18:2) n-6 <-> | extracellular space | - | - | -
EX_lys__D_e: D Lysine exchange | D-Lysine <-> | extracellular space | - | - | -
EX_lys__L_e: L-Lysine exchange | L-Lysine <-> | extracellular space | - | - | -
EX_lysglugly_e | Lysine-glutamine-glycine tripeptide <-> | extracellular space | - | - | -
EX_lyx__L_e: L-Lyxose exchange | L-Lyxose <-> | extracellular space | - | - | -
EX_m_xyl_e: EX m xyl LPAREN e RPAREN | M-Xylene <-> | extracellular space | - | - | -
EX_madg_e: Alpha Methyl D glucoside exchange | Alpha Methyl D glucoside <-> | extracellular space | - | - | -
EX_mal__D_e: D-Malate exchange | D-Malate <-> | extracellular space | - | - | -
EX_mal__L_e: L-Malate exchange | L-Malate <-> | extracellular space | - | - | -
EX_malt_e: Maltose exchange | Maltose <-> | extracellular space | - | - | -
EX_malthp_e: EX malthp LPAREN e RPAREN | Maltoheptaose <-> | extracellular space | - | - | -
EX_malthx_e: Maltohexaose exchange | Maltohexaose <-> | extracellular space | - | - | -
EX_maltpt_e: Maltopentaose exchange | Maltopentaose <-> | extracellular space | - | - | -
EX_malttr_e: Maltotriose exchange | Maltotriose <-> | extracellular space | - | - | -
EX_maltttr_e: Maltotetraose exchange | Maltotetraose <-> | extracellular space | - | - | -
EX_man1p_e: D Mannose 1 phosphate exchange | D-Mannose 1-phosphate <-> | extracellular space | - | - | -
EX_man6p_e: D-Mannose 6-phosphate exchange | D-Mannose 6-phosphate <-> | extracellular space | - | - | -
EX_man_e: D-Mannose exchange | D-Mannose <-> | extracellular space | - | - | -
EX_manglyc_e: 2(alpha-D-Mannosyl)-D-glycerate exchange | 2(alpha-D-Mannosyl)-D-glycerate <-> | extracellular space | - | - | -
EX_mbdg_e: Beta Methylglucoside exchange | Beta Methylglucoside <-> | extracellular space | - | - | -
EX_melib_e: Melibiose exchange | Melibiose <-> | extracellular space | - | - | -
EX_meoh_e: Methanol exchange | Methanol <-> | extracellular space | - | - | -
EX_met_L_ala__L_e: Met L ala L exchange | Met L ala L C8H16N2O3S <-> | extracellular space | - | - | -
EX_met__D_e: D-Methionine exchange | D-Methionine <-> | extracellular space | - | - | -
EX_met__L_e: L-Methionine exchange | L-Methionine <-> | extracellular space | - | - | -
EX_metglcur_e: 1-O-methyl-Beta-D-glucuronate exchange | 1-O-methyl-Beta-D-glucuronate <-> | extracellular space | - | - | -
EX_metox__R_e: L methionine R oxide exchange | L methionine R oxide <-> | extracellular space | - | - | -
EX_metox_e: L Methionine S oxide exchange | L Methionine S oxide <-> | extracellular space | - | - | -
EX_metsox_R__L_e: L-methionine-R-sulfoxide exchange | L-methionine-R-sulfoxide <-> | extracellular space | - | - | -
EX_metsox_S__L_e: L-Methionine S-oxide exchange | L-Methionine Sulfoxide <-> | extracellular space | - | - | -
EX_mg2_e: Mg exchange | Magnesium <-> | extracellular space | - | - | -
EX_mmet_e: S-Methyl-L-methionine exchange | S-Methyl-L-methionine <-> | extracellular space | - | - | -
EX_mn2_e: Mn2+ exchange | Manganese <-> | extracellular space | - | - | -
EX_mnl1p_e: D-Mannitol 1-phosphate exchange | D-Mannitol 1-phosphate <-> | extracellular space | - | - | -
EX_mnl_e: D-Mannitol exchange | D-Mannitol <-> | extracellular space | - | - | -
EX_mobd_e: Molybdate exchange | Molybdate <-> | extracellular space | - | - | -
EX_mso3_e: Methanesulfonate exchange | Methanesulfonate <-> | extracellular space | - | - | -
EX_mththf_e: (2R,4S)-2-methyl-2,3,3,4-tetrahydroxytetrahydrofuran exchange | (2R,4S)-2-methyl-2,3,3,4-tetrahydroxytetrahydrofuran <-> | extracellular space | - | - | -
EX_n2_e: N2 exchange | Nitrogen <-> | extracellular space | - | - | -
EX_n2o_e: Nitrous oxide exchange | Nitrous oxide <-> | extracellular space | - | - | -
EX_nac_e: Nicotinate exchange | Nicotinate <-> | extracellular space | - | - | -
EX_nh4_e: Ammonia exchange | Ammonium <-> | extracellular space | - | - | -
EX_nmn_e: NMN exchange | NMN <-> | extracellular space | - | - | -
EX_no2_e: Nitrite exchange | Nitrite <-> | extracellular space | - | - | -
EX_no3_e: Nitrate exchange | Nitrate <-> | extracellular space | - | - | -
EX_no_e: Nitric oxide exchange | Nitric oxide <-> | extracellular space | - | - | -
EX_o2_e: O2 exchange | O2 <-> | extracellular space | - | - | -
EX_o2s_e: Superoxide anion exchange | Superoxide anion <-> | extracellular space | - | - | -
EX_oaa_e: Oxaloacetate exchange | Oxaloacetate <-> | extracellular space | 5.3.2.2 | - | -
EX_ocdca_e: Octadecanoate (n-C18:0) exchange | Octadecanoate (n-C18:0) <-> | extracellular space | - | - | -
EX_ocdcea_e: Octadecenoate (n-C18:1) exchange | Octadecenoate (n-C18:1) <-> | extracellular space | - | - | -
EX_octa_e: Octanoate (n-C8:0) exchange | Octanoate (n-C8:0) <-> | extracellular space | - | - | -
EX_orn__D_e: Exchange of Ornithine | D-Ornithine <-> | extracellular space | - | - | -
EX_orn_e: Ornithine exchange | Ornithine <-> | extracellular space | - | - | -
EX_orot_e: Orotate exchange | Orotate <-> | extracellular space | - | - | -
EX_oxa_e: Oxalate exchange | Oxalate <-> | extracellular space | - | - | -
EX_p_xyl_e: EX p xyl LPAREN e RPAREN | P-methyltoluene <-> | extracellular space | - | - | -
EX_pac_e: Phenylacetic acid exchange | Phenylacetic acid <-> | extracellular space | - | - | -
EX_pacald_e: Phenylacetaldehyde exchange | Phenylacetaldehyde <-> | extracellular space | - | - | -
EX_peamn_e: Phenethylamine exchange | Phenethylamine <-> | extracellular space | - | - | -
EX_peng_e: Penicillin G exchange | Penicillin G C16H18N2O4S <-> | extracellular space | - | - | -
EX_pentso3_e: EX pentso3 LPAREN e RPAREN | Pentanesulfonate <-> | extracellular space | - | - | -
EX_pep_e: Phosphoenolpyruvate exchange | Phosphoenolpyruvate <-> | extracellular space | - | - | -
EX_phe__L_e: L-Phenylalanine exchange | L-Phenylalanine <-> | extracellular space | - | - | -
EX_pheme_e: Protoheme exchange | Protoheme <-> | extracellular space | - | - | -
EX_pi_e: Phosphate exchange | Phosphate <-> | extracellular space | - | - | -
EX_pime_e: EX pime LPAREN e RPAREN | Pimelate <-> | extracellular space | - | - | -
EX_pnto__R_e: (R)-Pantothenate exchange | (R)-Pantothenate <-> | extracellular space | - | - | -
EX_ppa_e: Propionate exchange | Propionate (n-C3:0) <-> | extracellular space | - | - | -
EX_ppap_e: Propanoyl phosphate exchange | Propanoyl phosphate <-> | extracellular space | - | - | -
EX_ppat_e | Phosphonate <-> | extracellular space | - | - | -
EX_ppoh_e: Propanol exchange | 1-Propanol <-> | extracellular space | - | - | -
EX_pppn_e: Phenylpropanoate exchange | Phenylpropanoate <-> | extracellular space | - | - | -
EX_ppt_e: Phosphonate exchange | Phosphonate <-> | extracellular space | - | - | -
EX_pro__L_e: L-Proline exchange | L-Proline <-> | extracellular space | - | - | -
EX_progly_e: L-Prolinylglycine exchange | L-Prolinylglycine <-> | extracellular space | - | - | -
EX_prohisglu_e | Proline-histidine-glutamine tripeptide <-> | extracellular space | - | - | -
EX_pser__L_e: O-Phospho-L-serine exchange | O-Phospho-L-serine <-> | extracellular space | - | - | -
EX_psuri_e | Pseudouridine <-> | extracellular space | - | - | -
EX_pta_e: Pentanoate exchange | Pentanoate <-> | extracellular space | - | - | -
EX_ptrc_e: Putrescine exchange | Putrescine <-> | extracellular space | - | - | -
EX_pydam_e: Pyridoxamine exchange | Pyridoxamine <-> | extracellular space | - | - | -
EX_pydx_e: Pyridoxal exchange | Pyridoxal <-> | extracellular space | - | - | -
EX_pydxn_e: Pyridoxine exchange | Pyridoxine <-> | extracellular space | - | - | -
EX_pyovd_kt_e: Pyoverdine  P putida specific  exchange | Pyoverdine P putida specific <-> | extracellular space | - | - | -
EX_pyr_e: Pyruvate exchange | Pyruvate <-> | extracellular space | - | - | -
EX_quin_e: Quinate exchange | Quinate <-> | extracellular space | - | - | -
EX_r5p_e: Alpha-D-Ribose 5-phosphate exchange | Alpha-D-Ribose 5-phosphate <-> | extracellular space | - | - | -
EX_raffin_e: Raffinose exchange | Raffinose <-> | extracellular space | - | - | -
EX_rbt_e: Ribitol exchange | Ribitol <-> | extracellular space | - | - | -
EX_rib__D_e: D-Ribose exchange | D-Ribose <-> | extracellular space | - | - | -
EX_rmn_e: L-Rhamnose exchange | L-Rhamnose <-> | extracellular space | - | - | -
EX_rnam_e: N-Ribosylnicotinamide Exchange | N Ribosylnicotinamide <-> | extracellular space | - | - | -
EX_s_e: EX s LPAREN e RPAREN | Sulfur <-> | extracellular space | - | - | -
EX_salchs4_e: Salmochelin S4 exchange | Salmochelin-S4 <-> | extracellular space | - | - | -
EX_salchs4fe_e: Salmochelin S4 Fe III exchange | Salmochelin-S4-Fe-III <-> | extracellular space | - | - | -
EX_salcn_e: Salicin exchange | Salicin <-> | extracellular space | - | - | -
EX_sbt__D_e: D-Sorbitol exchange | D-Sorbitol <-> | extracellular space | - | - | -
EX_sel_e: Selenate exchange | Selenate <-> | extracellular space | - | - | -
EX_ser__D_e: D-Serine exchange | D-Serine <-> | extracellular space | - | - | -
EX_ser__L_e: L-Serine exchange | L-Serine <-> | extracellular space | - | - | -
EX_serglugly_e | Serine-glutamine-glycine tripeptide <-> | extracellular space | - | - | -
EX_sheme_e: Siroheme exchange | Siroheme <-> | extracellular space | - | - | -
EX_skm_e: Shikimate exchange | Shikimate <-> | extracellular space | - | - | -
EX_slnt_e: Selenite exchange | Selenite <-> | extracellular space | - | - | -
EX_so3_e: Sulfite exchange | Sulfite <-> | extracellular space | - | - | -
EX_so4_e: Sulfate exchange | Sulfate <-> | extracellular space | - | - | -
EX_spmd_e: Spermidine exchange | Spermidine <-> | extracellular space | - | - | -
EX_srb__L_e: L Sorbose exchange | L Sorbose C6H12O6 <-> | extracellular space | - | - | -
EX_stfrnB_e | Staphyloferrin B <-> | extracellular space | - | - | -
EX_succ_e: Succinate exchange | Succinate <-> | extracellular space | - | - | -
EX_sucr_e: Sucrose exchange | Sucrose <-> | extracellular space | - | - | -
EX_sulfac_e: Sulfoacetate exchange | Sulfoacetate <-> | extracellular space | - | - | -
EX_tag__D_e: D Tagatose exchange | D-Tagatose <-> | extracellular space | - | - | -
EX_tagur_e | D-Tagaturonate <-> | extracellular space | - | - | -
EX_tartr__D_e: D-tartrate exchange | D-tartrate <-> | extracellular space | - | - | -
EX_tartr__L_e: L-tartrate exchange | L-tartrate <-> | extracellular space | - | - | -
EX_taur_e: Taurine exchange | Taurine <-> | extracellular space | - | - | -
EX_tcynt_e: Thiocyanate exchange | Thiocyanate <-> | extracellular space | - | - | -
EX_tet_e: Tetrathionate exchange | Tetrathionate <-> | extracellular space | - | - | -
EX_thm_e: Thiamin exchange | Thiamin <-> | extracellular space | - | - | -
EX_thr__L_e: L-Threonine exchange | L-Threonine <-> | extracellular space | - | - | -
EX_thrp_e: L-Threonine O-3-phosphate exchange | L-Threonine O-3-phosphate <-> | extracellular space | - | - | -
EX_thym_e: Thymine exchange | Thymine <-> | extracellular space | - | - | -
EX_thymd_e: Thymidine exchange | Thymidine <-> | extracellular space | - | - | -
EX_tma_e: Trimethylamine exchange | Trimethylamine <-> | extracellular space | - | - | -
EX_tmao_e: Trimethylamine N-oxide exchange | Trimethylamine N-oxide <-> | extracellular space | - | - | -
EX_tnt_e: 2 4 6 Trinitrotoluene exchange | 2 4 6 Trinitrotoluene <-> | extracellular space | - | - | -
EX_tol_e: EX tol LPAREN e RPAREN | Toluene <-> | extracellular space | - | - | -
EX_tre_e: Trehalose exchange | Trehalose <-> | extracellular space | - | - | -
EX_trp__L_e: L-Tryptophan exchange | L-Tryptophan <-> | extracellular space | - | - | -
EX_tsul_e: Thiosulfate exchange | Thiosulfate <-> | extracellular space | - | - | -
EX_ttdca_e: Tetradecanoate (n-C14:0) exchange | Tetradecanoate (n-C14:0) <-> | extracellular space | - | - | -
EX_ttdcea_e: Tetradecenoate (n-C14:1) exchange | Tetradecenoate (n-C14:1) <-> | extracellular space | - | - | -
EX_tton_e: Trithionate Exchange | Trithionate <-> | extracellular space | - | - | -
EX_tym_e: Tyramine exchange | Tyramine <-> | extracellular space | - | - | -
EX_tyr__L_e: L-Tyrosine exchange | L-Tyrosine <-> | extracellular space | - | - | -
EX_tyrp_e: Phosphotyrosine exchange | Phosphotyrosine <-> | extracellular space | - | - | -
EX_uaccg_e | UDP-N-acetyl-3-O-(1-carboxyvinyl)-D-glucosamine <-> | extracellular space | - | - | -
EX_uacgam_e: UDP-N-acetyl-D-glucosamine exchange | UDP-N-acetyl-D-glucosamine <-> | extracellular space | - | - | -
EX_udcpp_e: Undecaprenyl phosphate exchange | Undecaprenyl phosphate <-> | extracellular space | - | - | -
EX_udpacgal_e: UDP-N-acetyl-D-galactosamine exchange | UDP-N-acetyl-D-galactosamine <-> | extracellular space | - | - | -
EX_udpg_e: UDPglucose exchange | UDPglucose <-> | extracellular space | - | - | -
EX_udpgal_e: UDPgalactose exchange | UDPgalactose <-> | extracellular space | - | - | -
EX_udpglcur_e: UDP-D-glucuronate exchange | UDP-D-glucuronate <-> | extracellular space | - | - | -
EX_ump_e: UMP exchange | UMP <-> | extracellular space | - | - | -
EX_ura_e: Uracil exchange | Uracil <-> | extracellular space | - | - | -
EX_urate_e: Urate exchange | Urate <-> | extracellular space | - | - | -
EX_urea_e: Urea exchange | Urea <-> | extracellular space | - | - | -
EX_uri_e: Uridine exchange | Uridine <-> | extracellular space | - | - | -
EX_val__L_e: L-Valine exchange | L-Valine <-> | extracellular space | - | - | -
EX_vanln_e: EX vanln LPAREN e RPAREN | Vanillin <-> | extracellular space | - | - | -
EX_vanlt_e: EX vanlt LPAREN e RPAREN | Vanillate <-> | extracellular space | - | - | -
EX_xan_e: Xanthine exchange | Xanthine <-> | extracellular space | - | - | -
EX_xmp_e: Xanthosine 5'-phosphate exchange | Xanthosine 5'-phosphate <-> | extracellular space | - | - | -
EX_xtsn_e: Xanthosine exchange | Xanthosine <-> | extracellular space | - | - | -
EX_xyl__D_e: D-Xylose exchange | D-Xylose <-> | extracellular space | - | - | -
EX_xylb_e: Xylobiose exchange | Xylobiose <-> | extracellular space | - | - | -
EX_xylu__L_e: L-Xylulose exchange | L-Xylulose <-> | extracellular space | - | - | -
EX_zn2_e: Zinc exchange | Zinc <-> | extracellular space | - | - | -
Growth: Biomass reaction | 0.000223 10-Formyltetrahydrofolate + 0.513689 L-Alanine + 0.000223 S-Adenosyl-L-methionine + 0.295792 L-Arginine + 0.241055 L-Asparagine + 0.241055 L-Aspartate + 54.1248 ATP + 0.005205 Calcium + 0.005205 Chloride + 0.000576 Coenzyme A + 0.0001 Co2+ + 0.133508 CTP + 0.000709 Copper + 0.09158 L-Cysteine + 0.026166 DATP + 0.027017 DCTP + 0.027017 DGTP + 0.026166 DTTP + 0.000223 Flavin adenine dinucleotide oxidized + 0.006715 Fe2+ + 0.007808 Iron (Fe3+) + 0.26316 L-Glutamine + 0.26316 L-Glutamate + 0.612638 Glycine + 0.215096 GTP + 48.6015 H2O + 0.094738 L-Histidine + 0.290529 L-Isoleucine + 0.195193 Potassium + 0.450531 L-Leucine + 0.343161 L-Lysine + 0.153686 L-Methionine + 0.008675 Magnesium + 0.000223 5,10-Methylenetetrahydrofolate + 0.000691 Manganese + 0.0001 Menaquinol 8 + 0.001831 Nicotinamide adenine dinucleotide + 0.000447 Nicotinamide adenine dinucleotide phosphate + 0.185265 L-Phenylalanine + 0.221055 L-Proline + 0.000223 Pyridoxal 5'-phosphate + 0.000223 Riboflavin C17H20N4O6 + 0.215792 L-Serine + 0.004338 Sulfate + 0.000223 5,6,7,8-Tetrahydrofolate + 0.000223 Thiamine diphosphate + 0.253687 L-Threonine + 0.056843 L-Tryptophan + 0.137896 L-Tyrosine + 0.1 Undecaprenyl-diphospho-N-acetylmuramoyl-(N-acetylglucosamine)-L-ala-D-glu-meso-2,6-diaminopimeloyl-D-ala-D-ala + 0.144104 UTP + 0.423162 L-Valine + 0.000341 Zinc -> 53.95 ADP + 53.95 H+ + 53.9457 Phosphate + 0.773903 Diphosphate | cytosol | - | - | -